One subsystem of 1496.3137.PATRIC.KEGGprot.bhi (csbl/cdifficile_diet_interactions), a genome-scale metabolic model of an organism or community that the file does not name: 9 reactions and 16 genes.
The model file names no subsystems; reactions are grouped by the subsystem or pathway that their identifiers have in BiGG, VMH, KEGG or MetaCyc, so a group may be only a fragment of its pathway.
Gene identifiers with a prefix, such as bmet:BMMGA3_07545, appear to be sequence matches in KEGG and can belong to other species.

- 4-Methyl-5--2-hydroxyethyl-thiazole + ATP <=> 4-Methyl-5--2-phosphoethyl-thiazole + ADP + H+ in the cytosol. Hydroxyethylthiazole Kinase (EC 2.7.1.50), encoded by bmet:BMMGA3_07545 or cdf:CD630_16000 or beo:BEH_07000.
- 4-Amino-2-methyl-5-diphosphomethylpyrimidine + H+ + 4-Methyl-5--2-phosphoethyl-thiazole <=> PPi + Thiamine phosphate in the cytosol. Tmp-Ppase (EC 2.5.1.3), encoded by pbj:VN24_01925 or cdf:CD630_16010 or cdf:CD630_17060.
- Thiamine phosphate + H2O => Thiamin + Phosphate + H+ in the cytosol. Rxnqt-4191.D (EC 3.1.3.-, 3.1.3.100, 3.1.3.2), encoded by psuu:Psuf_007680 or elim:B2M23_06930 or cdf:CD630_25760 or pdc:CDIF630_03668 or llm:llmg_1854.
- ATP + Thiamin <=> AMP + TPP + H+ in the cytosol. Thiamine Pyrophosphokinase (EC 2.7.6.2), encoded by jpo:G7058_02120 or cdf:CD630_25740.
- TPP + H2O <=> Phosphate + H+ + Thiamine phosphate in the cytosol. Thiamin Diphosphate Phosphohydrolase (EC 3.6.1.15), encoded by psuu:Psuf_007680 or elim:B2M23_06930 or cdf:CD630_25760 or pdc:CDIF630_03668.
- Toxopyrimidine + ATP <=> ADP + H+ + 4-Amino-5-phosphomethyl-2-methylpyrimidine in the cytosol. Hydroxymethylpyrimidine Kinase (Phosphorylating) (EC 2.7.1.49), encoded by cdf:CD630_15990.
- 4-Amino-5-phosphomethyl-2-methylpyrimidine + ATP <=> ADP + 4-Amino-2-methyl-5-diphosphomethylpyrimidine in the cytosol. Hydroxymethylpyrimidine Phosphokinase (EC 2.7.4.7), encoded by cdf:CD630_15990.
- Pyruvate + H+ + Glyceraldehyde3-phosphate => 1-deoxy-D-xylulose5-phosphate + CO2 in the cytosol. 1-Deoxy-D-Xylulose-5-Phosphate Synthase (EC 2.2.1.7), encoded by cdc:CD196_1067.
- (2R,5Z)-4-methyl-5-[2-(phosphonatooxy)ethylidene]-2,5-dihydro-1,3-thiazole-2-carboxylate => 2-(2-Carboxy-4-methylthiazol-5-yl)ethyl phosphate in the cytosol. 2-(2-carboxy-4-methylthiazol-5-yl)ethyl phosphate isomerase (EC 5.3.99.10), encoded by bthi:BTK_04255.

Genes: bmet:BMMGA3_07545, cdf:CD630_16000, beo:BEH_07000, psuu:Psuf_007680, elim:B2M23_06930, cdf:CD630_25760, pdc:CDIF630_03668, llm:llmg_1854, pbj:VN24_01925, cdf:CD630_16010, cdf:CD630_17060, jpo:G7058_02120, cdf:CD630_25740, cdf:CD630_15990, cdc:CD196_1067, bthi:BTK_04255

Subsystem: Thiamine metabolism